Glyoxylate Metabolism in an organism or community that the file does not name
Subsystem of SRR9206014.asm1 (Gibbons-Lab/2021_microbiome_course_data), a genome-scale metabolic model of an organism or community that the file does not name. It holds 5 reactions and 3 genes.
The model file names no subsystems; reactions are grouped by the subsystem or pathway that their identifiers have in BiGG, VMH, KEGG or MetaCyc, so a group may be only a fragment of its pathway.

1. Dehydroglycine Hydratase
   Dehydroglycine + H2O + H+ -> Glyoxylate + Ammonium  (cytosol)
   Genes: none (spontaneous)

2. Glyoxalate carboligase, EC 4.1.1.47
   2 Glyoxylate + H+ -> 2-Hydroxy-3-oxopropanoate + CO2  (cytosol)
   Genes: k141_47_43

3. Glycolate dehydrogenase (NAD), EC 1.1.1.26, 1.1.1.29, 1.1.1.79
   Glyoxylate + H+ + NADH -> Glycolate + NAD+  (cytosol)
   Genes: k141_16_169 or k141_52_323

4. Glycolate dehydrogenase (NADP), EC 1.1.1.79
   Glyoxylate + H+ + NADPH -> Glycolate + NADP+  (cytosol)
   Genes: k141_16_169 or k141_52_323

5. Glycerate kinase, EC 2.7.1.31
   ATP + (R)-Glycerate -> 3-Phospho-D-glycerate + ADP + H+  (cytosol)